One subsystem of AGORA2 Helicobacter pylori Hp P 4, a genome-scale metabolic model of Helicobacter pylori Hp P 4, version 2.01: 13 reactions and 9 genes.
Reactions are grouped by the subsystem they have in other AGORA2 strains.

1. Gamma-Coniceine reductase
   gamma-Coniceine + NADPH <=> Coniine + NADP+  (cytoplasm)
   Genes: WP_001169315.1

2. hydroxycinnamoyl-CoA:anthocyanidin 3,5-diglucoside 5-O-glucoside-6-O-hydroxycinnamoyltransferase
   Caffeoyl-CoA + Pelargonidin 3,5-di-beta-D-glucoside <=> CoA + H+ + Pelargonidin 3-glucoside 5-caffeoylglucoside  (cytoplasm)
   Genes: AYS44_RS04215

3. hydroxycinnamoyl-CoA:anthocyanidin 3,5-diglucoside 5-O-glucoside-6-O-hydroxycinnamoyltransferase
   Caffeoyl-CoA + Delphinidin 3,5-diglucoside <=> CoA + Delphinidin 3-glucoside 5-caffoyl-glucoside + H+  (cytoplasm)
   Genes: AYS44_RS04215

4. hydroxycinnamoyl-CoA:anthocyanidin 3,5-diglucoside 5-O-glucoside-6-O-hydroxycinnamoyltransferase
   4-coumaroyl-CoA(4-) + Pelargonidin 3,5-di-beta-D-glucoside <=> Pelargonidin 3-O-beta-D-glucoside 5-O-(6-coumaroyl-beta-D-glucoside) + CoA  (cytoplasm)
   Genes: AYS44_RS04215

5. hydroxycinnamoyl-CoA:anthocyanidin 3,5-diglucoside 5-O-glucoside-6-O-hydroxycinnamoyltransferase
   4-coumaroyl-CoA(4-) + Delphinidin 3,5-diglucoside <=> Delphinidin 3-O-beta-D-glucoside 5-O-(6-coumaroyl-beta-D-glucoside) + CoA  (cytoplasm)
   Genes: AYS44_RS04215

6. hydroxycinnamoyl-CoA:anthocyanidin 3,5-diglucoside 5-O-glucoside-6-O-hydroxycinnamoyltransferase
   Caffeoyl-CoA + Cyanin <=> Cyanidin 3-glucoside 5-caffeoylglucoside + CoA + H+  (cytoplasm)
   Genes: AYS44_RS04215

7. hydroxycinnamoyl-CoA:anthocyanidin 3,5-diglucoside 5-O-glucoside-6-O-hydroxycinnamoyltransferase
   4-coumaroyl-CoA(4-) + Cyanin <=> Cyanidin 3-O-beta-D-glucoside 5-O-(6-coumaroyl-beta-D-glucoside) + CoA  (cytoplasm)
   Genes: AYS44_RS04215

8. Malonyl-CoA:anthranilate N-malonyltransferase
   anthranilate + Malonyl-CoA <=> CoA + N-Malonylanthranilate  (cytoplasm)
   Genes: WP_000981172.1 or AYS44_RS03925

9. S-adenosyl-L-methionine:16-methoxy-2,3-dihydro-3-hydroxytabersonine N-methyltransferase
   16-Methoxy-2,3-dihydro-3-hydroxytabersonine + S-Adenosyl-L-methionine <=> S-Adenosyl-L-homocysteine + Deacetoxyvindoline + H+  (cytoplasm)
   Genes: AYS44_RS02885 or WP_000062727.1

10. S-Adenosyl-L-methionine:5,7,4-trihydroxyflavone 4-O-methyltransferase
   S-Adenosyl-L-methionine + Apigenin <=> Acacetin + S-Adenosyl-L-homocysteine + H+  (cytoplasm)
   Genes: AYS44_RS05435

11. (R)-mandelate:NAD+ 2-oxidoreductase
   NAD+ + (R)-Mandelate <=> Benzoylformate + H+ + NADH  (cytoplasm)
   Genes: WP_000860975.1 or AYS44_RS06875

12. (R)-(+)-Citronellal:NAD+ Oxidoreductase
   H2O + NAD+ + (R)-(+)-Citronellal <=> Citronellate + 2 H+ + NADH  (cytoplasm)
   Genes: AYS44_RS06875 or WP_000860975.1

13. (S)-(-)-Citronellal:NAD+ Oxidoreductase
   H2O + NAD+ + (S)-3,7-Dimethyloct-6-enal <=> Citronellate + 2 H+ + NADH  (cytoplasm)
   Genes: WP_000860975.1 or AYS44_RS06875

Subsystem: Flavonoid, isoflavonoid, and polyphenol metabolism